One subsystem of Shewanella_baltica_S4_bc04__testmultiplegenomes_RAST_fbamodel_SEED_model (TheMEMOLab/SalmonMicrobialGenomeAtlas_SMGA), a genome-scale metabolic model of Shewanella baltica: 5 reactions and 8 genes.
The model file names no subsystems; reactions are grouped by the subsystem or pathway that their identifiers have in BiGG, VMH, KEGG or MetaCyc, so a group may be only a fragment of its pathway.

1. dTTP:alpha-D-glucose-1-phosphate thymidylyltransferase, EC 2.7.7.24
   Glucose-1-phosphate + TTP -> PPi + dTDPglucose  (cytosol_0)
   Genes: Shewanella_baltica_S4_bc04__testmultiplegenomes.RAST.CDS.5886 or Shewanella_baltica_S4_bc04__testmultiplegenomes.RAST.CDS.1967

2. dTDPglucose 4,6-hydro-lyase, EC 4.2.1.46
   dTDPglucose -> H2O + dTDP-4-oxo-6-deoxy-D-glucose  (cytosol_0)
   Genes: Shewanella_baltica_S4_bc04__testmultiplegenomes.RAST.CDS.5887

3. dTDP-4-dehydro-6-deoxy-D-glucose 3,5-epimerase, EC 5.1.3.13
   dTDP-4-oxo-6-deoxy-D-glucose <-> dTDP-4-oxo-L-rhamnose  (cytosol_0)
   Genes: Shewanella_baltica_S4_bc04__testmultiplegenomes.RAST.CDS.1968

4. dTDP-6-deoxy-L-mannose:NADP+ 4-oxidoreductase, EC 1.1.1.133
   NADP + dTDP-rhamnose <-> NADPH + H+ + dTDP-4-oxo-L-rhamnose  (cytosol_0)
   Genes: Shewanella_baltica_S4_bc04__testmultiplegenomes.RAST.CDS.5275 or Shewanella_baltica_S4_bc04__testmultiplegenomes.RAST.CDS.5276 or Shewanella_baltica_S4_bc04__testmultiplegenomes.RAST.CDS.3930

5. 1D myo Inositol 3 phosphate phosphohydrolase, EC 3.1.3.25
   H2O + Inositol 3-phosphate -> Phosphate + L-Inositol  (cytosol_0)
   Genes: Shewanella_baltica_S4_bc04__testmultiplegenomes.RAST.CDS.2682

Subsystem: Streptomycin biosynthesis